# Phenylalanine, tyrosine and tryptophan biosynthesis - Candidatus Hodgkinia cicadicola TETUND2
KEGG pathway hcd00400
Organism: Candidatus Hodgkinia cicadicola TETUND2 (Prokaryotes > Bacteria > Alphaproteobacteria > Hodgkinia)
Projected from a reference pathway through KEGG orthologs, so not all of it need apply to this organism.
Class: Metabolism > Amino acid metabolism

[Reactions]
* Phenylpyruvate <=> L-Phenylalanine. L-Phenylalanine + 2-Oxoglutarate <=> Phenylpyruvate + L-Glutamate (R00694, EC 2.6.1.9). Catalysed by histidinol-phosphate aminotransferase: hisC (HCTETUND2_095).
* 3-(4-Hydroxyphenyl)pyruvate <=> L-Tyrosine. L-Tyrosine + 2-Oxoglutarate <=> 3-(4-Hydroxyphenyl)pyruvate + L-Glutamate (R00734, EC 2.6.1.9). Catalysed by histidinol-phosphate aminotransferase: hisC.
